A KEGG organism pathway
Organism: Streptomyces sp. RPA4-2 (Prokaryotes > Bacteria > Actinomycetota > Streptomyces)
The steps and any description are KEGG's general ones. This genome's genes are matched to them by orthology.

Genes
* HEP85_12545: exo-alpha-sialidase [K01186; EC 3.2.1.18]
* HEP85_13885: exo-alpha-sialidase [K01186; EC 3.2.1.18]
* HEP85_32140: exo-alpha-sialidase [K01186; EC 3.2.1.18]
* HEP85_30670: glycoside hydrolase family 2 TIM barrel-domain containing protein [K01190; EC 3.2.1.23]
* HEP85_34860: glycoside hydrolase family 2 TIM barrel-domain containing protein [K01190; EC 3.2.1.23]
* HEP85_35835: glycoside hydrolase family 2 TIM barrel-domain containing protein [K01190; EC 3.2.1.23]
* HEP85_15470: beta-N-acetylhexosaminidase [K12373; EC 3.2.1.52]
* HEP85_16265: beta-N-acetylhexosaminidase [K12373; EC 3.2.1.52]
* HEP85_34005: alpha-mannosidase [K01191; EC 3.2.1.24]
* HEP85_05435: glycoside hydrolase family 2 protein [K01192; EC 3.2.1.25]
* HEP85_41150: glycoside hydrolase family 2 protein [K01192; EC 3.2.1.25]
* HEP85_33955: alpha-L-fucosidase [K01206; EC 3.2.1.51]
* HEP85_28200: ricin-type beta-trefoil lectin domain protein [K01201; EC 3.2.1.45]

This pathway is Other glycan degradation - Streptomyces sp. RPA4-2.
KEGG pathway srpz00511
Class: Metabolism > Glycan biosynthesis and metabolism
